Pathway: Pantothenate and CoA biosynthesis - Campylobacter jejuni subsp. jejuni 00-1597
KEGG pathway cjl00770
Organism: Campylobacter jejuni subsp. jejuni 00-1597 (Prokaryotes > Bacteria > Campylobacterota > Campylobacter)
Derived from the reference map by orthology, which does not show that the pathway is active here.
Class: Metabolism > Metabolism of cofactors and vitamins

## Coenzyme A biosynthesis, pantothenate => CoA (module M00120, complete in this genome)
Step 1: Pantothenate => D-4'-Phosphopantothenate. ATP + Pantothenate <=> ADP + D-4'-Phosphopantothenate (R03018, EC 2.7.1.33). Catalysed by type III pantothenate kinase: PJ17_01915.
Step 2: D-4'-Phosphopantothenate => (R)-4'-Phosphopantothenoyl-L-cysteine. CTP + D-4'-Phosphopantothenate + L-Cysteine <=> CMP + Diphosphate + (R)-4'-Phosphopantothenoyl-L-cysteine (R04231, EC 6.3.2.5). Catalysed by phosphopantothenoylcysteine decarboxylase / phosphopantothenate---cysteine ligase: PJ17_03975.
Step 3: (R)-4'-Phosphopantothenoyl-L-cysteine => Pantetheine 4'-phosphate. (R)-4'-Phosphopantothenoyl-L-cysteine <=> Pantetheine 4'-phosphate + CO2 (R03269, EC 4.1.1.36). Catalysed by phosphopantothenoylcysteine decarboxylase / phosphopantothenate---cysteine ligase: PJ17_03975.
Step 4: Pantetheine 4'-phosphate <=> Dephospho-CoA. ATP + Pantetheine 4'-phosphate <=> Diphosphate + Dephospho-CoA (R03035, EC 2.7.7.3). Catalysed by pantetheine-phosphate adenylyltransferase: PJ17_03720.
Step 5: Dephospho-CoA => CoA. ATP + Dephospho-CoA <=> ADP + CoA (R00130, EC 2.7.1.24). Catalysed by dephospho-CoA kinase: PJ17_07980.

## Pantothenate biosynthesis, valine/L-aspartate => pantothenate (module M00119, partly present)
Step 1: L-Valine <=> 3-Methyl-2-oxobutanoic acid. L-Valine + 2-Oxoglutarate <=> 3-Methyl-2-oxobutanoic acid + L-Glutamate (R01214, EC 2.6.1.42). Catalysed by branched-chain amino acid aminotransferase: PJ17_01320.
Step 2: 3-Methyl-2-oxobutanoic acid => 2-Dehydropantoate. 5,10-Methylenetetrahydrofolate + 3-Methyl-2-oxobutanoic acid + H2O <=> Tetrahydrofolate + 2-Dehydropantoate (R01226, EC 2.1.2.11). Catalysed by 3-methyl-2-oxobutanoate hydroxymethyltransferase: PJ17_01445.
Step 3: 2-Dehydropantoate <=> (R)-Pantoate. Reaction R02472. No gene is listed for this step.
Step 4: New starting compound: L-Aspartate => beta-Alanine. L-Aspartate <=> beta-Alanine + CO2 (R00489, EC 4.1.1.11). Catalysed by aspartate 1-decarboxylase: PJ17_01435.
Step 5: (R)-Pantoate + beta-Alanine => Pantothenate. ATP + (R)-Pantoate + beta-Alanine <=> AMP + Diphosphate + Pantothenate (R02473, EC 6.3.2.1). Catalysed by pantoate--beta-alanine ligase: PJ17_01440.

## Further reactions
- CoA + Apo-[acyl-carrier protein] => Acyl-carrier protein + Adenosine 3',5'-bisphosphate. CoA + Apo-[acyl-carrier protein] <=> Adenosine 3',5'-bisphosphate + Acyl-carrier protein (R01625, EC 2.7.8.7). Catalysed by holo-[acyl-carrier protein] synthase: PJ17_07415.
- Pyruvate => (S)-2-Acetolactate. (S)-2-Acetolactate + CO2 <=> 2 Pyruvate (R00226, EC 2.2.1.6). Catalysed by acetolactate synthase I/II/III large subunit: PJ17_02780; acetolactate synthase I/III small subunit: PJ17_02785.
- (S)-2-Acetolactate => (R)-2,3-Dihydroxy-3-methylbutanoate. (R)-2,3-Dihydroxy-3-methylbutanoate + NADP+ <=> (S)-2-Acetolactate + NADPH + H+ (R04439, EC 1.1.1.86). Catalysed by ketol-acid reductoisomerase: PJ17_03060.
- (R)-2,3-Dihydroxy-3-methylbutanoate => 3-Methyl-2-oxobutanoic acid. (R)-2,3-Dihydroxy-3-methylbutanoate <=> 3-Methyl-2-oxobutanoic acid + H2O (R04441, EC 4.2.1.9). Catalysed by dihydroxy-acid dehydratase: PJ17_00065.
- Pantetheine => Pantetheine 4'-phosphate. ATP + Pantetheine <=> ADP + Pantetheine 4'-phosphate (R02971, EC 2.7.1.33). Catalysed by type III pantothenate kinase: PJ17_01915.
- N-((R)-Pantothenoyl)-L-cysteine => (R)-4'-Phosphopantothenoyl-L-cysteine. ATP + N-((R)-Pantothenoyl)-L-cysteine <=> ADP + (R)-4'-Phosphopantothenoyl-L-cysteine (R04391, EC 2.7.1.33). Catalysed by type III pantothenate kinase: PJ17_01915.

## Modules complete in this genome
- Valine/isoleucine biosynthesis, pyruvate => valine / 2-oxobutanoate => isoleucine (M00019)
- Coenzyme A biosynthesis, pantothenate => CoA (M00120)
